One subsystem of KBase model GCF_000067205.1, a genome-scale metabolic model of Bordetella petrii: 9 reactions and 10 genes.
The model file names no subsystems; reactions are grouped by the subsystem or pathway that their identifiers have in BiGG, VMH, KEGG or MetaCyc, so a group may be only a fragment of its pathway.

reaction | equation | compartment | EC | gene rule | PMID
nitrous-oxide:NAD+ oxidoreductase | NADH + H+ + 2 NO ⇌ H2O + NAD + Nitrous oxide | cytosol | 1.7.1.14 | BPET_RS20565 or BPET_RS20560 | -
carbonate hydro-lyase (carbon-dioxide-forming) | H+ + H2CO3 ⇌ H2O + CO2 | cytosol | 4.2.1.1 | BPET_RS22995 and BPET_RS25280 | -
nitric oxide, NAD(P)H2:oxygen oxidoreductase | NADH + 2 O2 + 2 NO ⇌ NAD + H+ + 2 Nitrate | cytosol | 1.14.12.17 | BPET_RS13225 | -
nitric oxide, NADPH2:oxygen oxidoreductase | NADPH + 2 O2 + 2 NO ⇌ NADP + H+ + 2 Nitrate | cytosol | 1.14.12.17 | BPET_RS13225 | -
nitric-oxide:ferricytochrome-c oxidoreductase | H2O + Cytochrome c3+ + NO ⇌ 2 H+ + Nitrite + Cytochrome c2+ | cytosol | 1.7.2.1 | BPET_RS20585 | -
ammonium-hydroxide:NADP+ oxidoreductase | 3 NADH + 5 H+ + Nitrite → 2 H2O + 3 NAD + NH3 | cytosol | 1.6.6.-, 1.7.1.15, 1.7.1.4 | BPET_RS18470 and BPET_RS18480 and BPET_RS18475 | -
Nitrite reductase (NAD(P)H) | 3 NADPH + 5 H+ + Nitrite → 2 H2O + 3 NADP + NH3 | cytosol | 1.7.1.4 | BPET_RS18480 or BPET_RS18475 | -
Cyanate C-N-lyase | H+ + H2CO3 + Cyanate ⇌ CO2 + Carbamate | cytosol | 4.2.1.104 | BPET_RS18390 | -
carbamate hydro-lyase | 2 H+ + Carbamate ⇌ CO2 + NH3 | cytosol | 3.5.1.110, 4.2.1.104 | BPET_RS18390 | -

Genes: BPET_RS20565, BPET_RS20560, BPET_RS18470, BPET_RS18480, BPET_RS18475, BPET_RS18390, BPET_RS22995, BPET_RS25280, BPET_RS13225, BPET_RS20585

Subsystem: Nitrogen metabolism